GCA_002925905.1 (dienerlab/2026_strain_course): NAD phosphorylation and dephosphorylation
Organism: an organism or community that the file does not name
15 reactions and 16 genes.

1. ATP:NAD+ 2'-phosphotransferase (rxn00077_c0), EC 2.7.1.23
   ATP + NAD => H+ + ADP + NADP  (cytosol)
   Genes: PRDB01000005_1_117

2. NADPH:NAD+ oxidoreductase (B-specific) (rxn00083_c0), EC 7.1.1.1
   NAD + NADPH <=> NADH + NADP  (cytosol)
   Genes: PRDB01000006_1_106 and PRDB01000006_1_107

3. NADP+ 2'-phosphohydrolase (rxn00088_c0), EC 3.1.3.108
   H2O + NADP => Phosphate + NAD  (cytosol)
   Genes: PRDB01000001_1_550 or PRDB01000001_1_817 or PRDB01000002_1_620 or PRDB01000004_1_211 or PRDB01000004_1_292 or PRDB01000008_1_140 or PRDB01000010_1_20 or PRDB01000011_1_183 or PRDB01000020_1_57 or PRDB01000021_1_48 or PRDB01000024_1_52 or PRDB01000024_1_54 or PRDB01000025_1_47

4. Riboflavin-5-phosphate phosphohydrolase (acid optimum) (rxn00391_c0), EC 3.1.3.2, 3.1.3.1
   H2O + FMN => Phosphate + Riboflavin  (cytosol)
   Genes: PRDB01000001_1_550 or PRDB01000001_1_817 or PRDB01000002_1_620 or PRDB01000004_1_211 or PRDB01000004_1_292 or PRDB01000008_1_140 or PRDB01000010_1_20 or PRDB01000011_1_183 or PRDB01000020_1_57 or PRDB01000021_1_48 or PRDB01000024_1_52 or PRDB01000024_1_54 or PRDB01000025_1_47

5. Glycerone phosphate phosphohydrolase (alkaline optimum) (rxn00743_c0), EC 3.1.3.1
   H2O + Glycerone-phosphate => Phosphate + Glycerone  (cytosol)
   Genes: PRDB01000001_1_550 or PRDB01000001_1_817 or PRDB01000002_1_620 or PRDB01000004_1_211 or PRDB01000004_1_292 or PRDB01000008_1_140 or PRDB01000010_1_20 or PRDB01000011_1_183 or PRDB01000020_1_57 or PRDB01000021_1_48 or PRDB01000024_1_52 or PRDB01000024_1_54 or PRDB01000025_1_47

6. thiamin monophosphate phosphohydrolase (rxn01539_c0), EC 3.1.3.1
   H2O + Thiamine phosphate => Phosphate + Thiamin  (cytosol)
   Genes: PRDB01000001_1_550 or PRDB01000001_1_817 or PRDB01000002_1_620 or PRDB01000004_1_211 or PRDB01000004_1_292 or PRDB01000008_1_140 or PRDB01000010_1_20 or PRDB01000011_1_183 or PRDB01000020_1_57 or PRDB01000021_1_48 or PRDB01000024_1_52 or PRDB01000024_1_54 or PRDB01000025_1_47

7. 4-Nitrophenyl phosphate phosphohydrolase (rxn02166_c0), EC 3.1.3.1
   H2O + 4-Nitrophenyl phosphate => Phosphate + PNP  (cytosol)
   Genes: PRDB01000001_1_550 or PRDB01000001_1_817 or PRDB01000002_1_620 or PRDB01000004_1_211 or PRDB01000004_1_292 or PRDB01000008_1_140 or PRDB01000010_1_20 or PRDB01000011_1_183 or PRDB01000020_1_57 or PRDB01000021_1_48 or PRDB01000024_1_52 or PRDB01000024_1_54 or PRDB01000025_1_47

8. 2-Amino-4-hydroxy-6-(erythro-1,2,3-trihydroxypropyl) dihydropteridine triphosphate phosphohydrolase (alkaline optimum) (rxn03167_c0), EC 3.1.3.1
   3 H2O + 7,8-Dihydroneopterin 3'-triphosphate => 3 Phosphate + 2 H+ + Dihydroneopterin  (cytosol)
   Genes: PRDB01000001_1_550 or PRDB01000001_1_817 or PRDB01000002_1_620 or PRDB01000004_1_211 or PRDB01000004_1_292 or PRDB01000008_1_140 or PRDB01000010_1_20 or PRDB01000011_1_183 or PRDB01000020_1_57 or PRDB01000021_1_48 or PRDB01000024_1_52 or PRDB01000024_1_54 or PRDB01000025_1_47

9. NAD(P) transhydrogenase (periplasm) (rxn09295_c0), EC 7.1.1.1
   NADH [cytosol] + NADP [cytosol] + 2 H+ [extracellular space] => 2 H+ [cytosol] + NAD [cytosol] + NADPH [cytosol]
   Genes: PRDB01000006_1_106 and PRDB01000006_1_107

10. NAD kinase (GTP) (rxn10056_c0), EC 2.7.1.23
   NAD + GTP => H+ + NADP + GDP  (cytosol)
   Genes: PRDB01000005_1_117

11. NAD kinase (dATP) (rxn10057_c0), EC 2.7.1.23
   NAD + dATP => H+ + NADP + dADP  (cytosol)
   Genes: PRDB01000005_1_117

12. NAD kinase (dGTP) (rxn10058_c0), EC 2.7.1.23
   NAD + dGTP => H+ + NADP + dGDP  (cytosol)
   Genes: PRDB01000005_1_117

13. NAD kinase (dCTP) (rxn10059_c0), EC 2.7.1.23
   NAD + dCTP => H+ + NADP + dCDP  (cytosol)
   Genes: PRDB01000005_1_117

14. NAD kinase (dTTP) (rxn10060_c0), EC 2.7.1.23
   NAD + TTP => H+ + NADP + dTDP  (cytosol)
   Genes: PRDB01000005_1_117

15. alkaline phosphatase (rxn25123_c0), EC 3.1.3.1
   H2O + ethylphosphate => Phosphate + Ethanol  (cytosol)
   Genes: PRDB01000001_1_550 or PRDB01000001_1_817 or PRDB01000002_1_620 or PRDB01000004_1_211 or PRDB01000004_1_292 or PRDB01000008_1_140 or PRDB01000010_1_20 or PRDB01000011_1_183 or PRDB01000020_1_57 or PRDB01000021_1_48 or PRDB01000024_1_52 or PRDB01000024_1_54 or PRDB01000025_1_47

Genes: PRDB01000005_1_117, PRDB01000006_1_106, PRDB01000006_1_107, PRDB01000001_1_550, PRDB01000001_1_817, PRDB01000002_1_620, PRDB01000004_1_211, PRDB01000004_1_292, PRDB01000008_1_140, PRDB01000010_1_20, PRDB01000011_1_183, PRDB01000020_1_57, PRDB01000021_1_48, PRDB01000024_1_52, PRDB01000024_1_54, PRDB01000025_1_47